Cardiolipin Biosynthesis CL(11:0/i-18:0/21:0/a-25:0) (SMP0188616)

Organism: Homo sapiens
Category: Metabolite Pathway / Metabolic

Description:
Cardiolipin (CL) is an important component of the inner mitochondrial membrane where it constitutes about 20% of the total lipid composition. It is essential for the optimal function of numerous enzymes that are involved in mitochondrial energy metabolism (Wikipedia). Cardiolipin biosynthesis occurs mainly in the mitochondria, but there also exists an alternative synthesis route for CDP-diacylglycerol that takes place in the endoplasmic reticulum. This second route may supplement this pathway. All membrane-localized enzymes are coloured dark green in the image. First, dihydroxyacetone phosphate (or glycerone phosphate) from glycolysis is used by the cytosolic enzyme glycerol-3-phosphate dehydrogenase [NAD(+)] to synthesize sn-glycerol 3-phosphate. Second, the mitochondrial outer membrane enzyme glycerol-3-phosphate acyltransferase esterifies an acyl-group to the sn-1 position of sn-glycerol 3-phosphate to form 1-acyl-sn-glycerol 3-phosphate (lysophosphatidic acid or LPA). Third, the enzyme 1-acyl-sn-glycerol-3-phosphate acyltransferase converts LPA into phosphatidic acid (PA or 1,2-diacyl-sn-glycerol 3-phosphate) by esterifying an acyl-group to the sn-2 position of the glycerol backbone. PA is then transferred to the inner mitochondrial membrane to continue cardiolipin synthesis. Fourth, magnesium-dependent phosphatidate cytidylyltransferase catalyzes the conversion of PA into CDP-diacylglycerol. Fifth, CDP-diacylglycerol--glycerol-3-phosphate 3-phosphatidyltransferase synthesizes phosphatidylglycerophosphate (PGP). Sixth, phosphatidylglycerophosphatase and protein-tyrosine phosphatase dephosphorylates PGP to form phosphatidylglycerol (PG). Last, cardiolipin synthase catalyzes the synthesis of cardiolipin by transferring a phosphatidyl group from a second CDP-diacylglycerol to PG. It requires a divalent metal cation cofactor.

References:
PMID 16678169, PMID 21173190, PMID 22409430, PMID 16460752, PMID 24549054, PMID 7772607, PMID 14702039, PMID 17974005